One subsystem of KBase model GCF_000319575.2, a genome-scale metabolic model of Spiribacter salinus M19-40: 18 reactions and 25 genes.
The model file names no subsystems; reactions are grouped by the subsystem or pathway that their identifiers have in BiGG, VMH, KEGG or MetaCyc, so a group may be only a fragment of its pathway.

1. Cob(1)alamin transport via ABC system, EC 3.6.3.33
   H2O [cytosol] + ATP [cytosol] + Cbl [extracellular space] -> ADP [cytosol] + Phosphate [cytosol] + H+ [cytosol] + Cbl [cytosol]
   Genes: SPISAL_RS00985 and SPISAL_RS00995 and SPISAL_RS01000 and SPISAL_RS00990

2. ATP phosphohydrolase (glycerol-3-phosphate-importing), EC 3.6.3.20, 7.6.2.j
   H2O [cytosol] + ATP [cytosol] + Glycerol-3-phosphate [extracellular space] -> ADP [cytosol] + Phosphate [cytosol] + H+ [cytosol] + Glycerol-3-phosphate [cytosol]
   Genes: (SPISAL_RS08085 and SPISAL_RS08080) or SPISAL_RS08070 or (SPISAL_RS08075 and SPISAL_RS08060)

3. nonpolar-amino-acid-transporting ATPase, EC 3.6.3.22
   H2O [cytosol] + ATP [cytosol] + L-Leucine [extracellular space] -> ADP [cytosol] + Phosphate [cytosol] + H+ [cytosol] + L-Leucine [cytosol]
   Genes: SPISAL_RS02255 or SPISAL_RS02240 or SPISAL_RS02245 or SPISAL_RS02260 or SPISAL_RS02250

4. ethanesulfonate transport via ABC system
   H2O [cytosol] + ATP [cytosol] + ethanesulfonate [extracellular space] -> ADP [cytosol] + Phosphate [cytosol] + H+ [cytosol] + ethanesulfonate [cytosol]
   Genes: SPISAL_RS05215

5. ATP phosphohydrolase (taurine-importing), EC 3.6.3.36, 3.A.1.17.-
   H2O [cytosol] + ATP [cytosol] + Taurine [extracellular space] -> ADP [cytosol] + Phosphate [cytosol] + H+ [cytosol] + Taurine [cytosol]
   Genes: SPISAL_RS05215

6. spermidine transport via ABC system, EC 3.6.3.31
   H2O [cytosol] + ATP [cytosol] + Spermidine [extracellular space] -> ADP [cytosol] + Phosphate [cytosol] + H+ [cytosol] + Spermidine [cytosol]
   Genes: SPISAL_RS03510 and SPISAL_RS03505 and SPISAL_RS03500 and SPISAL_RS03495

7. putrescine transport via ABC system, EC 3.6.3.31
   H2O [cytosol] + ATP [cytosol] + Putrescine [extracellular space] -> ADP [cytosol] + Phosphate [cytosol] + H+ [cytosol] + Putrescine [cytosol]
   Genes: SPISAL_RS03510 and SPISAL_RS03505 and SPISAL_RS03500 and SPISAL_RS03495

8. ATP phosphohydrolase (polar-amino-acid-importing), EC 3.6.3.21
   H2O [cytosol] + ATP [cytosol] + L-Aspartate [extracellular space] -> ADP [cytosol] + Phosphate [cytosol] + L-Aspartate [cytosol] + H+ [cytosol]
   Genes: SPISAL_RS05295

9. ATP phosphohydrolase (polar-amino-acid-importing), EC 3.6.3.21
   H2O [cytosol] + ATP [cytosol] + L-Glutamate [extracellular space] -> ADP [cytosol] + Phosphate [cytosol] + L-Glutamate [cytosol] + H+ [cytosol]
   Genes: SPISAL_RS05295

10. Isethionate transport via ABC system
   H2O [cytosol] + ATP [cytosol] + Isethionate [extracellular space] -> ADP [cytosol] + Phosphate [cytosol] + H+ [cytosol] + Isethionate [cytosol]
   Genes: SPISAL_RS05215

11. butanesulfonate transport via ABC system
   H2O [cytosol] + ATP [cytosol] + butanesulfonate [extracellular space] -> ADP [cytosol] + Phosphate [cytosol] + H+ [cytosol] + butanesulfonate [cytosol]
   Genes: SPISAL_RS05215

12. Glycine betaine transport via ABC system, EC 3.A.1.12.-
   H2O [cytosol] + ATP [cytosol] + BET [extracellular space] -> ADP [cytosol] + Phosphate [cytosol] + H+ [cytosol] + BET [cytosol]
   Genes: (SPISAL_RS05375 and SPISAL_RS06505) or (SPISAL_RS06495 and SPISAL_RS03550 and SPISAL_RS05365)

13. nonpolar-amino-acid-transporting ATPase, EC 3.6.3.22
   H2O [cytosol] + ATP [cytosol] + L-Proline [extracellular space] -> ADP [cytosol] + Phosphate [cytosol] + H+ [cytosol] + L-Proline [cytosol]
   Genes: (SPISAL_RS05375 and SPISAL_RS06505) or (SPISAL_RS06495 and SPISAL_RS03550 and SPISAL_RS05365)

14. sulfoacetate transport via ABC system
   H2O [cytosol] + ATP [cytosol] + Sulfoacetate [extracellular space] -> ADP [cytosol] + Phosphate [cytosol] + H+ [cytosol] + Sulfoacetate [cytosol]
   Genes: SPISAL_RS05215

15. nonpolar-amino-acid-transporting ATPase, EC 3.6.3.22
   H2O [cytosol] + ATP [cytosol] + L-Isoleucine [extracellular space] -> ADP [cytosol] + Phosphate [cytosol] + H+ [cytosol] + L-Isoleucine [cytosol]
   Genes: SPISAL_RS02255 or SPISAL_RS02240 or SPISAL_RS02245 or SPISAL_RS02260 or SPISAL_RS02250

16. methanesulfonate transport via ABC system
   H2O [cytosol] + ATP [cytosol] + methanesulfonate [extracellular space] -> ADP [cytosol] + Phosphate [cytosol] + H+ [cytosol] + methanesulfonate [cytosol]
   Genes: SPISAL_RS05215

17. nonpolar-amino-acid-transporting ATPase, EC 3.6.3.22
   H2O [cytosol] + ATP [cytosol] + L-Valine [extracellular space] -> ADP [cytosol] + Phosphate [cytosol] + H+ [cytosol] + L-Valine [cytosol]
   Genes: SPISAL_RS02255 or SPISAL_RS02240 or SPISAL_RS02245 or SPISAL_RS02260 or SPISAL_RS02250

18. D-glucose transport via PEP:Pyr PTS
   D-Glucose [extracellular space] + Phosphoenolpyruvate [cytosol] -> Pyruvate [cytosol] + D-glucose-6-phosphate [cytosol]

Subsystem: Transport, Inner Membrane